Nucleotide sugar metabolism in Escherichia coli 75
Subsystem of AGORA2 Escherichia coli 75, a genome-scale metabolic model of Escherichia coli 75, version 2.01. It holds 6 reactions and 12 genes.

1. GTP:alpha-D-glucose-1-phosphate guanylyltransferase (AGPGT)
   D-Glucose 1-phosphate + GTP + H+ → GDP-glucose + Diphosphate  (cytosol)
   Genes: EC75_RS06015 or WP_000011620.1

2. CDP-3,6-dideoxy-D-glucose 2-epimerase (DDOGE)
   CDP-3,6-dideoxy-D-glucose ⇌ CDP-3,6-dideoxy-D-mannose  (cytosol)
   Genes: WP_001340422.1 or EC75_RS16585

3. ADP:glucose-1-phosphate adenylyltransferase (G1PAT)
   ADP + D-Glucose 1-phosphate + H+ ⇌ ADP alpha-D-glucoside(2-) + phosphate  (cytosol)
   Genes: WP_001090361.1

4. Glucose-1-Phosphate Thymidylyltransferase (G1PTT), EC 2.7.7.24
   dTTP + D-Glucose 1-phosphate + H+ → dTDP-glucose(2-) + Diphosphate  (cytosol)
   Genes: EC75_RS03390 or EC75_RS16345 or WP_000676430.1

5. DTDPglucose 4, 6-Dehydratase (TDPGDH), EC 4.2.1.46
   dTDP-glucose(2-) → dTDP-4-dehydro-6-deoxy-alpha-D-glucose(2-) + H2O  (cytosol)
   Genes: WP_000699390.1 or EC75_RS16340

6. ATP:D-ribose-5-phosphate 1-phosphotransferase (R5PPT)
   ATP + alpha-D-Ribose 5-phosphate ⇌ ADP + H+ + D-Ribose 1,5-bisphosphate  (cytosol)
   Genes: WP_000068077.1 or EC75_RS07480